1292.160 (emmamglass/PATHGENN): Purine metabolism
Organism: Staphylococcus warneri
84 reactions and 78 genes.
The model file names no subsystems; reactions are grouped by the subsystem or pathway that their identifiers have in BiGG, VMH, KEGG or MetaCyc, so a group may be only a fragment of its pathway.
Identifiers like swa:A284_01335 are KEGG genes, often of other species, which seem to stand in for this genome's matching genes.

reaction | equation | compartment | EC | gene rule | PMID
rxn27688_c: Adenylylsulfate Kinase | APS + ATP ⇌ ADP + 3-phosphoadenylylsulfate + H+ | cytosol | 2.7.1.25 | swa:A284_01335 or aoz:HUE56_19560 or pmob:HG718_01310 or gak:X907_2153 or bgz:XH91_06245 or nio:NITINOP_1277 | -
rxn35429_c: Adenylate Cyclase, Nucleus | ATP → cAMP + PPi + H+ | cytosol | 4.6.1.1 | aba:Acid345_2395 or dsf:UWK_00157 or apm:HIMB5_00008340 or lfs:HFV01_24045 or fre:Franean1_6440 or ter:Tery_3412 | -
rxn35432_c: Adenosine 3',5'-Phosphate 5'-Nucleotidohydrolase, Nucleus | H2O + cAMP → AMP + H+ | cytosol | 3.1.4.17, 3.1.4.53 | ccoh:SAMEA4530647_0482 | -
rxn35443_c: Guanylate Cyclase, Nucleus | GTP → cGMP + PPi + H+ | cytosol | 4.6.1.1, 4.6.1.2 | aba:Acid345_2395 or dsf:UWK_00157 or apm:HIMB5_00008340 or lfs:HFV01_24045 or fre:Franean1_6440 or ter:Tery_3412 | -
rxn38233_c: 3.6.4.9-RXN | H2O + ATP → ADP + Phosphate + H+ | cytosol | 3.6.1.15, 3.6.1.3, 3.6.1.5 | sha:SH0105 or aaxa:NCTC10138_00241 or bts:Btus_0079 or sdo:SD1155_02565 or cthi:THC_1446 | -
rxn33490_c: Sulfate Adenylyltransferase | PPi + APS → Sulfate + ATP | cytosol | 2.7.7.4 | aoz:HUE56_19560 or pmob:HG718_01310 or gak:X907_2153 or bgz:XH91_06245 or aeh:Mlg_1260 or swa:A284_01330 or nio:NITINOP_1277 | -
rxn01962_c: XTP pyrophosphohydrolase | XTP + H2O → XMP + PPi + 2 H+ | cytosol | 3.6.1.-, 3.6.1.19, 3.6.1.66 | swa:A284_08115 or ntr:B0W44_04475 | -
rxn33762_c: Xanthosine 5'-Phosphate Phosphohydrolase | H2O + XMP → Phosphate + Xanthosine | cytosol | 3.1.3.5 | sdp:NCTC12225_02140 or hyz:AXW84_04670 or spas:STP1_1641 or bih:BIP78_1623 or nmk:CHR53_23625 | -
rxn32246_c: RXN0-363 | Xanthosine + H2O ⇌ D-Ribose + XAN | cytosol | 3.2.2.1, 3.2.2.8 | ppe:PEPE_0161 or sdo:SD1155_01055 | -
rxn33365_c: Xmp:Pyrophosphate Phosphoribosyltransferase | PRPP + XAN → PPi + H+ + XMP | cytosol | 2.4.2.22, 2.4.2.8 | swa:A284_10800 or sdo:SD1155_04825 or thl:TEH_15350 | -
rxn27919_c: Gmp Synthetase | ATP + NH3 + XMP → PPi + AMP + 3 H+ + GMP | cytosol | 6.3.4.1, 6.3.5.2 | lsz:JCM16776_0247 or sdo:SD1155_04840 | -
rxn00837_c: Inosine-5'-Phosphate:Nadp+ Oxidoreductase (Aminating) | NADPH + GMP + 2 H+ → NADP + IMP + NH3 | cytosol | 1.6.6.8, 1.7.1.7 | swa:A284_06945 | -
rxn30907_c: 5'-AMP nucleotidase | H2O + IMP ⇌ Phosphate + Inosine | cytosol | 3.1.3.5, 3.1.3.99 | sdp:NCTC12225_02140 or hyz:AXW84_04670 or spas:STP1_1641 or bih:BIP78_1623 or nmk:CHR53_23625 | -
rxn37600_c: Inosinase | Inosine + H2O ⇌ HYXN + beta-D-Ribofuranose | cytosol | 3.2.2.1, 3.2.2.2 | ppe:PEPE_0161 or sdo:SD1155_01055 | -
rxn32969_c: Hypoxanthine Phosphoribosyltransferase | PRPP + HYXN → PPi + H+ + IMP | cytosol | 2.4.2.8 | swa:A284_10800 | -
rxn27944_c: IMP dehydrogenase | H2O + NAD + IMP ⇌ NADH + H+ + XMP | cytosol | 1.1.1.205 | bcp:BLBCPU_151 or sdo:SD1155_04835 or ebv:F0358_08260 | -
rxn38134_c: GMP synthase | H2O + ATP + L-Glutamine + XMP → PPi + AMP + L-Glutamate + 3 H+ + GMP | cytosol | 6.3.5.2 | lsz:JCM16776_0247 or sdo:SD1155_04840 | -
rxn32176_c: Guanylate Kinase | ATP + H+ + GMP ⇌ GDP + ADP | cytosol | 2.7.4.8 | sdo:SD1155_08210 | -
rxn30908_c: 5'-AMP nucleotidase | H2O + GMP ⇌ Phosphate + Guanosine | cytosol | 3.1.3.5 | sdp:NCTC12225_02140 or hyz:AXW84_04670 or spas:STP1_1641 or bih:BIP78_1623 or nmk:CHR53_23625 | -
rxn15229_c: Guanosine ribohydrolase | Guanosine + H2O ⇌ Guanine + beta-D-Ribofuranose | cytosol | 3.2.2.1 | ppe:PEPE_0161 or sdo:SD1155_01055 | -
rxn32386_c: Diphosphate 5-Phospho-Alpha-D-Ribosyltransferase | PRPP + Guanine → PPi + H+ + GMP | cytosol | 2.4.2.22, 2.4.2.7, 2.4.2.8 | swa:A284_10800 or sdo:SD1155_04825 or thl:TEH_15350 or sdo:SD1155_10235 or syf:Synpcc7942_2454 | -
rxn01446_c: Deoxyguanosine:orthophosphate ribosyltransferase | Guanine + deoxyribose-1-phosphate → Phosphate + Deoxyguanosine | cytosol | 2.4.2.1, 2.4.2.4 | sdo:SD1155_00405 | -
rxn01444_c: ATP:deoxyguanosine 5'-phosphotransferase | Deoxyguanosine + ATP ⇌ dGMP + ADP + H+ | cytosol | 2.7.1.113 | swa:A284_10515 | -
rxn32939_c: Dgmp Phosphotransferase | ATP + H+ + dGMP ⇌ dGDP + ADP | cytosol | 2.7.4.12, 2.7.4.8 | sdo:SD1155_08210 | -
rxn35430_c: dATP:pyruvate O2-phosphotransferase | Phosphoenolpyruvate + H+ + dGDP ⇌ Pyruvate + dGTP | cytosol | 2.7.1.40 | swa:A284_05305 | -
rxn35442_c: GTP:pyruvate 2-O-phosphotransferase | GDP + Phosphoenolpyruvate + H+ ⇌ Pyruvate + GTP | cytosol | 2.7.1.40 | swa:A284_05305 | -
rxn35439_c: dATP:pyruvate 2-O-phosphotransferase | dADP + Phosphoenolpyruvate + H+ ⇌ dATP + Pyruvate | cytosol | 2.7.1.40 | swa:A284_05305 | -
rxn31847_c: Dadp Phosphotransferase | ATP + dADP ⇌ ADP + dATP | cytosol | 2.7.4.6 | swa:A284_06335 | -
rxn32974_c: 2'-Deoxyguanosine 5'-triphosphate diphosphohydrolase | dGTP + H2O → PPi + 2 H+ + dGMP | cytosol | 3.6.1.-, 3.6.1.19 | swa:A284_08115 or ntr:B0W44_04475 | -
rxn32378_c: 2'-Deoxyguanosine 5'-monophosphate phosphohydrolase | H2O + dGMP → Phosphate + Deoxyguanosine | cytosol | 3.1.3.5 | msq:BKP64_14525 or sdp:NCTC12225_02140 or hyz:AXW84_04670 or spas:STP1_1641 or bih:BIP78_1623 or nmk:CHR53_23625 | -
rxn33383_c: Dgdp Phosphotransferase | ATP + dGDP ⇌ ADP + dGTP | cytosol | 2.7.4.6 | swa:A284_06335 | -
rxn30429_c: 2'-Deoxyguanosine 5'-diphosphate:oxidized-thioredoxin | GDP + trdrd ⇌ H2O + dGDP + trdox | cytosol | 1.17.4.1 | sdo:SD1155_06435 or pzi:CWO85_01355 or sdo:SD1155_06430 | -
rxn30428_c: 2'-Deoxyadenosine 5'-diphosphate:oxidized-thioredoxin | ADP + trdrd ⇌ H2O + dADP + trdox | cytosol | 1.17.4.1 | sdo:SD1155_06435 or pzi:CWO85_01355 or sdo:SD1155_06430 | -
rxn32473_c: Atp:Damp Phosphotransferase | ATP + H+ + dAMP ⇌ ADP + dADP | cytosol | 2.7.4.11, 2.7.4.3 | sdo:SD1155_00790 | -
rxn30189_c: Purine Nucleoside Phosphorylase | Guanine + Ribose 1-phosphate → Phosphate + Guanosine | cytosol | 2.4.2.1, 2.4.2.15 | sdo:SD1155_00405 | -
rxn37586_c: N-Ribosyladenine Ribohydrolase | H2O + Adenosine ⇌ Adenine + beta-D-Ribofuranose | cytosol | 3.2.2.1, 3.2.2.7 | ppe:PEPE_0161 or sdo:SD1155_01055 | -
rxn38024_c: ADENPRIBOSYLTRAN-RXN | PRPP + Adenine → PPi + AMP + H+ | cytosol | 2.4.2.7, 2.4.2.8 | swa:A284_10800 or sdo:SD1155_10235 or syf:Synpcc7942_2454 | -
rxn00926_c: Adenine aminohydrolase | H2O + H+ + Adenine ⇌ NH3 + HYXN | cytosol | 3.5.4.2 | acin:CBP34_04590 | -
rxn01358_c: Inosine:Phosphate Alpha-D-Ribosyltransferase | HYXN + Ribose 1-phosphate → Phosphate + Inosine | cytosol | 2.4.2.1, 2.4.2.15 | sdo:SD1155_00405 | -
rxn01985_c: Deoxyinosine:orthophosphate ribosyltransferase | HYXN + deoxyribose-1-phosphate → Deoxyinosine + Phosphate | cytosol | 2.4.2.1, 2.4.2.4 | sdo:SD1155_00405 | -
rxn30188_c: Purine Nucleoside Phosphorylase | Phosphate + Adenosine ⇌ Adenine + Ribose 1-phosphate | cytosol | 2.4.2.1 | sdo:SD1155_00405 | -
rxn01859_c: Deoxyadenosine:orthophosphate ribosyltransferase | Adenine + deoxyribose-1-phosphate → Phosphate + Deoxyadenosine | cytosol | 2.4.2.1 | sdo:SD1155_00405 | -
rxn01508_c: ATP:deoxyadenosine 5'-phosphotransferase | Deoxyadenosine + ATP ⇌ dAMP + ADP + H+ | cytosol | 2.7.1.76 | swa:A284_10520 | -
rxn33474_c: 2'-Deoxyadenosine 5'-monophosphate phosphohydrolase | H2O + dAMP → Phosphate + Deoxyadenosine | cytosol | 3.1.3.5 | msq:BKP64_14525 or sdp:NCTC12225_02140 or hyz:AXW84_04670 or spas:STP1_1641 or bih:BIP78_1623 or nmk:CHR53_23625 | -
rxn33382_c: Xanthosine:Orthophosphate Ribosyltransferase | XAN + Ribose 1-phosphate → Phosphate + Xanthosine | cytosol | 2.4.2.-, 2.4.2.1 | sdo:SD1155_00405 | -
rxn27686_c: ADENYLOSUCCINATE-SYNTHASE-RXN | GTP + L-Aspartate + IMP → Phosphate + GDP + 2 H+ + Adenylosuccinate | cytosol | 6.3.4.4 | swa:A284_00090 | -
rxn27708_c: 6-N-(1,2-dicarboxyethyl)AMP AMP-lyase | Adenylosuccinate ⇌ AMP + Fumarate | cytosol | 4.3.2.2 | sdo:SD1155_11565 | -
rxn35698_c: 6-N-(1,2-Dicarboxyethyl)Amp Amp-Lyase | SAICAR ⇌ Fumarate + AICAR | cytosol | 4.3.2.2 | sdo:SD1155_11565 | -
rxn27692_c: 10-Formyltetrahydrofolate:5'-phosphoribosyl-5-amino-4- | 10-Formyltetrahydrofolate + AICAR ⇌ FAICAR + Tetrahydrofolate | cytosol | 2.1.2.3 | swa:A284_08460 | -
rxn32750_c: Phosphoribosylglycinamide Formyltransferase | 10-Formyltetrahydrofolate + GAR ⇌ H+ + Tetrahydrofolate + N-Formyl-GAR | cytosol | 2.1.2.2 | sdo:SD1155_07640 | -
rxn32174_c: Phosphoribosylformylglycinamidine Synthase | H2O + ATP + L-Glutamine + N-Formyl-GAR → 5'-Phosphoribosylformylglycinamidine + ADP + Phosphate + L-Glutamate + H+ | cytosol | 6.3.5.3 | taci:TDSAC_1210 or tnr:Thena_1233 | -
rxn32851_c: Phosphoribosylformylglycinamidine Cyclo-Ligase | ATP + 5'-Phosphoribosylformylglycinamidine ⇌ AIR + ADP + Phosphate + H+ | cytosol | 6.3.3.1 | clt:CM240_2724 or spas:STP1_2130 | -
rxn05114_c: 5-Amino-1-(5-Phospho-D-Ribosyl)Imidazole:Carbon-Dioxide Ligase (Adp-Forming) | ATP + H2CO3 + AIR → 5-phosphoribosyl-5-carboxyaminoimidazole + ADP + Phosphate + 2 H+ | cytosol | 6.3.4.18 | swa:A284_08500 | -
rxn30710_c: IMP 1,2-hydrolase (decyclizing) | FAICAR → H2O + IMP | cytosol | 2.1.2.3, 3.5.4.10 | swa:A284_08460 | -
rxn33568_c: GTP diphosphohydrolase (diphosphate-forming) | H2O + GTP → PPi + 2 H+ + GMP | cytosol | 3.6.1.19, 3.6.1.8 | swa:A284_08115 or ntr:B0W44_04475 or bts:Btus_0079 | -
rxn37546_c: Phosphoribosylaminoimidazole-Succinocarboxamide Synthetase | 5'-Phosphoribosyl-4-carboxy-5-aminoimidazole + ATP + L-Aspartate → SAICAR + ADP + Phosphate + 2 H+ | cytosol | 6.3.2.6 | swa:A284_08495 | -
rxn28560_c: Adp-Ribose Pyrophosphatase | ADPribose + H2O → ribose-5-phosphate + AMP + 2 H+ | cytosol | 3.6.1.-, 3.6.1.13, 3.6.1.21 | hmu:Hmuk_0604 or swa:A284_06215 | -
rxn16356_c: Urate,Nadh:Oxygen Oxidoreductase (5-Hydroxyisourate Forming) | Urate + NADH + O2 + H+ → 5-Hydroxyisourate + H2O + NAD | cytosol | 1.14.13.113 | rst:ATY39_11355 | -
rxn33193_c: Gtp Diphosphokinase | ATP + GTP ⇌ Guanosine 5'-triphosphate,3'-diphosphate + AMP + 2 H+ | cytosol | 2.7.6.5 | sdo:SD1155_07350 or swa:A284_05575 or swa:A284_02005 | -
rxn33412_c: Guanosine-5'-Triphosphate,3'-Diphosphate Pyrophosphatase | H2O + Guanosine 5'-triphosphate,3'-diphosphate → Guanosine 3',5'-bis(diphosphate) + Phosphate + H+ | cytosol | 3.6.1.11, 3.6.1.40 | swa:A284_02120 or tav:G4V39_10830 | -
rxn33062_c: Guanosine-3',5'-bis(diphosphate) 3'-pyrophosphohydrolase | H2O + Guanosine 3',5'-bis(diphosphate) → PPi + GDP | cytosol | 3.1.7.2 | swa:A284_05575 | -
rxn31973_c: 5'-Nucleotidase | H2O + AMP → Phosphate + Adenosine | cytosol | 3.1.3.5 | sdp:NCTC12225_02140 or hyz:AXW84_04670 or spas:STP1_1641 or bih:BIP78_1623 or nmk:CHR53_23625 | -
rxn38020_c: ADENOSINE-KINASE-RXN | Adenosine + ATP → ADP + AMP + H+ | cytosol | 2.7.1.20, 2.7.1.74 | swa:A284_10520 | -
rxn37674_c: ATP:carbamate phosphotransferase | ADP + 2 H+ + Carbamoylphosphate → ATP + CO2 + NH3 | cytosol | 2.7.2.2 | sdo:SD1155_03660 | -
rxn33891_c: ATP Pyrophosphatase | H2O + ATP → PPi + AMP + 2 H+ | cytosol | 3.6.1.8 | bts:Btus_0079 | -
rxn19339_c: 2',3'-Cyclic GMP 3'-nucleotidohydrolase | 2',3'-Cyclic GMP + H2O ⇌ Gp + H+ | cytosol | 3.1.4.16 | swa:A284_01050 or spas:STP1_1641 or sxy:BE24_02470 or nmk:CHR53_23625 | -
rxn17765_c: 3'-nucleotidase (GMP) | H2O + Gp → Phosphate + Guanosine | cytosol | 3.1.3.6 | swa:A284_01050 or spas:STP1_1641 or sxy:BE24_02470 or nmk:CHR53_23625 | -
rxn19338_c: 2',3'-Cyclic AMP 3'-nucleotidohydrolase | 2',3'-Cyclic AMP + H2O ⇌ 3'-AMP + H+ | cytosol | 3.1.4.16 | swa:A284_01050 or spas:STP1_1641 or sxy:BE24_02470 or nmk:CHR53_23625 | -
rxn17763_c: 3'-Adenosine monophosphate phosphohydrolase | H2O + 3'-AMP → Phosphate + Adenosine | cytosol | 3.1.3.6 | swa:A284_01050 or spas:STP1_1641 or sxy:BE24_02470 or nmk:CHR53_23625 | -
rxn35431_c: APS:ATP adenylyltransferase | ATP + APS → Sulfate + H+ + AppppA | cytosol | 2.7.7.53 | cef:CE0265 | -
rxn35438_c: Bis(5'-Nucleosyl)-Tetraphosphatase (Symmetrical) | AppppA + H2O ⇌ 2 ADP | cytosol | 3.6.1.41 | thin:CRN91_06065 | -
rxn35428_c: ADP:ATP adenylyltransferase | ATP + ADP → Phosphate + H+ + AppppA | cytosol | 2.7.7.53 | cef:CE0265 | -
rxn27685_c: Adenylokinase | ATP + AMP + H+ ⇌ 2 ADP | cytosol | 2.7.4.3 | sdo:SD1155_00790 | -
rxn28100_c: Glutamine Ribosylpyrophosphate 5-Phosphate Amidotransferase | H2O + L-Glutamine + PRPP → PPi + L-Glutamate + H+ + 5-Phosphoribosylamine | cytosol | 2.4.2.14 | swa:A284_08475 | -
rxn27916_c: Phosphoribosylglycinamide Synthetase | 5-Phosphoribosylamine + ATP + Glycine → ADP + Phosphate + H+ + GAR | cytosol | 6.3.4.13 | swa:A284_08455 | -
rxn03039_c: 1-(5'-Phosphoribosyl)-5-Amino-4-Imidazolecarboxamide:Pyrophosphate Phosphoribosyltransferase | 5-Amino-4-imidazolecarboxyamide + PRPP → AICAR + PPi + H+ | cytosol | 2.4.2.7 | sdo:SD1155_10235 or syf:Synpcc7942_2454 | -
rxn33573_c: ATP:IDP phosphotransferase | ATP + IDP ⇌ ADP + ITP | cytosol | 2.7.4.6 | swa:A284_06335 | -
rxn32148_c: Inosine 5'-triphosphate pyrophosphohydrolase | ITP + H2O → PPi + 2 H+ + IMP | cytosol | 3.6.1.-, 3.6.1.19, 3.6.1.8 | swa:A284_08115 or ntr:B0W44_04475 or bts:Btus_0079 | -
rxn14393_c: ATP:ADP phosphatransferase | → | several | - | swa:A284_06335 | - Closed in the default model.
rxn33024_c: Gdp Phosphotransferase | ATP + GDP ⇌ ADP + GTP | cytosol | 2.7.4.6 | swa:A284_06335 | -
rxn02517_c: Atp:Didp Phosphotransferase | dIDP + ATP ⇌ dITP + ADP | cytosol | 2.7.4.6 | swa:A284_06335 | -
rxn02518_c: 2'-Deoxyinosine-5'-triphosphate pyrophosphohydrolase | dITP + H2O → dIMP + PPi + 2 H+ | cytosol | 3.6.1.-, 3.6.1.19 | swa:A284_08115 or ntr:B0W44_04475 | -
rxn05115_c: 5-carboxyamino-1-(5-phospho-D-ribosyl)imidazole carboxymutase | 5'-Phosphoribosyl-4-carboxy-5-aminoimidazole → H+ + 5-phosphoribosyl-5-carboxyaminoimidazole | cytosol | 5.4.99.18 | sdo:SD1155_07600 | -
rxn00101_c: Urea amidohydrolase | Urea + H2O + 2 H+ → CO2 + 2 NH3 | cytosol | 3.5.1.5 | - | -

Genes: swa:A284_06945, swa:A284_01335, aoz:HUE56_19560, pmob:HG718_01310, gak:X907_2153, bgz:XH91_06245, nio:NITINOP_1277, swa:A284_10515, aba:Acid345_2395, dsf:UWK_00157, apm:HIMB5_00008340, lfs:HFV01_24045, fre:Franean1_6440, ter:Tery_3412, sha:SH0105, aaxa:NCTC10138_00241, bts:Btus_0079, sdo:SD1155_02565, cthi:THC_1446, sdo:SD1155_08210, aeh:Mlg_1260, swa:A284_01330, swa:A284_08115, ntr:B0W44_04475, ccoh:SAMEA4530647_0482, swa:A284_08495, swa:A284_10520, swa:A284_05305, msq:BKP64_14525, sdp:NCTC12225_02140, hyz:AXW84_04670, spas:STP1_1641, bih:BIP78_1623, nmk:CHR53_23625, ppe:PEPE_0161, sdo:SD1155_01055, hmu:Hmuk_0604, swa:A284_06215, swa:A284_08460, rst:ATY39_11355, sdo:SD1155_07350, swa:A284_05575, swa:A284_02005, lsz:JCM16776_0247, sdo:SD1155_04840, bcp:BLBCPU_151, sdo:SD1155_04835, ebv:F0358_08260, sdo:SD1155_06435, pzi:CWO85_01355, sdo:SD1155_06430, sdo:SD1155_03660, swa:A284_01050, sxy:BE24_02470, swa:A284_10800, sdo:SD1155_10235, syf:Synpcc7942_2454, sdo:SD1155_04825, thl:TEH_15350, sdo:SD1155_07640, swa:A284_08455, acin:CBP34_04590, sdo:SD1155_11565, thin:CRN91_06065, sdo:SD1155_00405, taci:TDSAC_1210, tnr:Thena_1233, clt:CM240_2724, spas:STP1_2130, cef:CE0265, swa:A284_00090, sdo:SD1155_00790, swa:A284_08500, swa:A284_08475, swa:A284_02120, tav:G4V39_10830, swa:A284_06335, sdo:SD1155_07600